KBase model GCF_000648515.1: Valine, leucine and isoleucine degradation
Organism: Citrobacter freundii CFNIH1
8 reactions and 9 genes.
The model file names no subsystems; reactions are grouped by the subsystem or pathway that their identifiers have in BiGG, VMH, KEGG or MetaCyc, so a group may be only a fragment of its pathway.

- NAD + 2-methyl-3-hydroxy-butyryl-CoA <=> NADH + H+ + 2-Methylacetoacetyl-CoA in the cytosol. (2S,3S)-3-hydroxy-2-methylbutanoyl-CoA:NAD+ oxidoreductase (EC 1.1.1.178, 1.1.1.35), encoded by CFNIH1_RS17625 and CFNIH1_RS22855 and CFNIH1_RS03585. KEGG R04203.
- Acetyl-CoA + Propionyl-CoA <=> CoA + 2-Methylacetoacetyl-CoA in the cytosol. acetyl-CoA:propanoyl-CoA 2-C-acetyltransferase (EC 2.3.1.16, 2.3.1.9), encoded by CFNIH1_RS22860 and CFNIH1_RS22385 and CFNIH1_RS17620 and CFNIH1_RS03590. KEGG R00927.
- 2-Oxoglutarate + L-Isoleucine <=> L-Glutamate + 3MOP in the cytosol. L-Isoleucine:2-oxoglutarate aminotransferase (EC 2.6.1.42), encoded by CFNIH1_RS03950. KEGG R02199.
- 2-Oxoglutarate + L-Valine <=> L-Glutamate + 3-Methyl-2-oxobutanoate in the cytosol. L-Valine:2-oxoglutarate aminotransferase (EC 2.6.1.42, 2.6.1.6), encoded by CFNIH1_RS03950. KEGG R01214.
- 2-Oxoglutarate + L-Leucine <=> L-Glutamate + 4MOP in the cytosol. L-Leucine:2-oxoglutarate aminotransferase (EC 2.6.1.42, 2.6.1.6, 2.6.1.67), encoded by CFNIH1_RS03950. KEGG R01090.
- H2O + Methacrylyl-CoA <=> (S)-3-Hydroxyisobutyryl-CoA in the cytosol. (S)-3-Hydroxyisobutyryl-CoA hydro-lyase (EC 4.2.1.17), encoded by CFNIH1_RS03585 and CFNIH1_RS22855. KEGG R04224.
- 2-methyl-3-hydroxy-butyryl-CoA <=> H2O + Tiglyl-CoA in the cytosol. (2S,3S)-3-Hydroxy-2-methylbutanoyl-CoA hydro-liase (EC 4.2.1.17), encoded by CFNIH1_RS03585 and CFNIH1_RS22855. KEGG R04204.
- L-methylmalonyl-CoA <=> Succinyl-CoA in the cytosol. (R)-Methylmalonyl-CoA CoA-carbonylmutase (EC 5.4.99.2), encoded by CFNIH1_RS01545. KEGG R00833.